Cardiolipin Biosynthesis CL(i-12:0/18:2(9Z,11Z)/a-25:0/a-21:0)[rac] (SMP0353598, PW359392)

Organism: Homo sapiens
Category: Metabolite Pathway / Metabolic

Reactions among these elements:
1. Dihydroxyacetone phosphate + NADH => Glycerol 3-phosphate + NAD; catalysed by Glycerol-3-phosphate dehydrogenase [NAD(+)], cytoplasmic (GPD1)
2. Isododecanoyl-CoA + Glycerol 3-phosphate => Coenzyme A + LysoPA(i-12:0/0:0); catalysed by Glycerol-3-phosphate acyltransferase (GPAM)
3. LysoPA(i-12:0/0:0) + (9Z,11Z)-Octadecadienoyl-CoA => PA(i-12:0/18:2(9Z,11Z)) + Coenzyme A; catalysed by 1-Acyl-sn-glycerol-3-phosphate acyltransferase epsilon (AGPAT5)
4. Cytidine triphosphate + PA(i-12:0/18:2(9Z,11Z)) => Pyrophosphate + CDP-DG(i-12:0/18:2(9Z,11Z)); catalysed by Phosphatidate cytidylyltransferase 2 (CDS2)
5. CDP-DG(i-12:0/18:2(9Z,11Z)) + Glycerol 3-phosphate => PGP(i-12:0/18:2(9Z,11Z)) + Cytidine monophosphate; catalysed by CDP-diacylglycerol--glycerol-3-phosphate 3-phosphatidyltransferase, mitochondrial (PGS1)

Proteins:
Glycerol-3-phosphate dehydrogenase [NAD(+)], cytoplasmic (GPD1, P21695); 1-Acyl-sn-glycerol-3-phosphate acyltransferase epsilon (AGPAT5, Q9NUQ2); Phosphatidate cytidylyltransferase 2 (CDS2, O95674); CDP-diacylglycerol--glycerol-3-phosphate 3-phosphatidyltransferase, mitochondrial (PGS1, Q32NB8); Phosphatidylglycerophosphatase and protein-tyrosine phosphatase 1 (PTPMT1, Q8WUK0); Cardiolipin synthase (CRLS1, Q9UJA2); Glycerol-3-phosphate acyltransferase

Genes in the diagram:
GPAM

Metabolites:
(9Z,11Z)-Octadecadienoyl-CoA; CDP-DG(a-25:0/a-21:0); CDP-DG(i-12:0/18:2(9Z,11Z)); Coenzyme A; Cytidine monophosphate; Cytidine triphosphate; Dihydroxyacetone phosphate; Glycerol 3-phosphate; Hydrogen Ion; Isododecanoyl-CoA; LysoPA(i-12:0/0:0); NAD; NADH; PA(i-12:0/18:2(9Z,11Z)); PG(16:0/16:0); PGP(i-12:0/18:2(9Z,11Z)); Phosphate; Pyrophosphate; Water

Description:
Cardiolipin (CL) is an important component of the inner mitochondrial membrane where it constitutes about 20% of the total lipid composition. It is essential for the optimal function of numerous enzymes that are involved in mitochondrial energy metabolism (Wikipedia). Cardiolipin biosynthesis occurs mainly in the mitochondria, but there also exists an alternative synthesis route for CDP-diacylglycerol that takes place in the endoplasmic reticulum. This second route may supplement this pathway. All membrane-localized enzymes are coloured dark green in the image. First, dihydroxyacetone phosphate (or glycerone phosphate) from glycolysis is used by the cytosolic enzyme glycerol-3-phosphate dehydrogenase [NAD(+)] to synthesize sn-glycerol 3-phosphate. Second, the mitochondrial outer membrane enzyme glycerol-3-phosphate acyltransferase esterifies an acyl-group to the sn-1 position of sn-glycerol 3-phosphate to form 1-acyl-sn-glycerol 3-phosphate (lysophosphatidic acid or LPA). Third, the enzyme 1-acyl-sn-glycerol-3-phosphate acyltransferase converts LPA into phosphatidic acid (PA or 1,2-diacyl-sn-glycerol 3-phosphate) by esterifying an acyl-group to the sn-2 position of the glycerol backbone. PA is then transferred to the inner mitochondrial membrane to continue cardiolipin synthesis. Fourth, magnesium-dependent phosphatidate cytidylyltransferase catalyzes the conversion of PA into CDP-diacylglycerol. Fifth, CDP-diacylglycerol--glycerol-3-phosphate 3-phosphatidyltransferase synthesizes phosphatidylglycerophosphate (PGP). Sixth, phosphatidylglycerophosphatase and protein-tyrosine phosphatase dephosphorylates PGP to form phosphatidylglycerol (PG). Last, cardiolipin synthase catalyzes the synthesis of cardiolipin by transferring a phosphatidyl group from a second CDP-diacylglycerol to PG. It requires a divalent metal cation cofactor.

References:
PMID 16678169, PMID 21173190, PMID 22409430, PMID 16460752, PMID 24549054, PMID 7772607, PMID 14702039, PMID 17974005